One subsystem of Path2Models BMID000000141519, a genome-scale metabolic model of Escherichia coli O103:H2 (strain 12009 / EHEC): 4 reactions and 5 genes.
The model assigns no subsystems; reactions are grouped by the KEGG pathway of their KEGG reaction, so a group may be only a fragment of its pathway. Arrows are two-way because the pipeline did not curate directions.

1. 3-methylcrotonyl-CoA:acetyl-CoA C-acyltransferase, EC 2.3.1.16
   CoA + 5-methyl-3-oxo-4-hexenoyl-CoA <-> acetyl-CoA(4-) + 3-methylbut-2-enoyl-CoA  (intracellular)
   Genes: ECO103_2806 or ECO103_4320
   KEGG R08095

2. 7-methyl-3-oxo-6-octenoyl-CoA:acetyl-CoA C-acyltransferase, EC 2.3.1.-, 2.3.1.16
   CoA + 7-methyl-3-oxooct-6-enoyl-CoA OK <-> acetyl-CoA(4-) + 5-methylhex-4-enoyl-CoA  (intracellular)
   Genes: ECO103_2806 or ECO103_4320
   KEGG R08091

3. 3-hydroxy-5-methylhex-4-enoyl-CoA:NAD+ oxidoreductase, EC 1.1.1.35
   H(+) + NADH(2-) + 5-methyl-3-oxo-4-hexenoyl-CoA <-> 3-hydroxy-5-methylhex-4-enoyl-CoA + NAD(+)  (intracellular)
   Genes: ECO103_2805 or ECO103_4319
   KEGG R08094

4. 3-hydroxy-5-methylhex-4-enoyl-CoA hydro-lyase, EC 4.2.1.-, 4.2.1.17
   H2O + (2E)-5-methylhexa-2,4-dienoyl-CoA <-> 3-hydroxy-5-methylhex-4-enoyl-CoA  (intracellular)
   Genes: ECO103_1530 or ECO103_2805 or ECO103_4319
   KEGG R08093

Genes: ECO103_2806, ECO103_4320, ECO103_2805, ECO103_4319, ECO103_1530

Subsystem: Geraniol degradation